androstenedione degradation II (anaerobic) in an organism or community that the file does not name
Subsystem of ER (cumbof/muODE), a genome-scale metabolic model of an organism or community that the file does not name. It holds 38 reactions and 2 genes.

reaction | equation | compartment | EC | gene rule | PMID
rxn00598_c0: Succinyl-CoA:acetyl-CoA C-acyltransferase | CoA + 3-Oxoadipyl-CoA => Acetyl-CoA + Succinyl-CoA | cytosol | 2.3.1.16, 2.3.1.9 | CP001107_1_636 | -
rxn00676_c0: acetyl-CoA:propanoyl-CoA 2-C-acetyltransferase | Acetyl-CoA + Propionyl-CoA <=> CoA + 2-Methylacetoacetyl-CoA | cytosol | 2.3.1.16, 2.3.1.9 | CP001107_1_636 | -
rxn00874_c0: butanoyl-CoA:acetyl-CoA C-butanoyltransferase | Acetyl-CoA + Butyryl-CoA <=> CoA + 3-Oxohexanoyl-CoA | cytosol | 2.3.1.16, 2.3.1.9 | CP001107_1_636 | -
rxn03249_c0: (S)-Hydroxyhexanoyl-CoA:NAD+ oxidoreductase | NAD + (S)-Hydroxyhexanoyl-CoA <=> H+ + NADH + 3-Oxohexanoyl-CoA | cytosol | 1.1.1.35 | CP001107_1_637 | -
rxn02680_c0: Octanoyl-CoA:acetyl-CoA C-acyltransferase | Acetyl-CoA + Octanoyl-CoA <=> CoA + 3-Oxodecanoyl-CoA | cytosol | 2.3.1.16, 2.3.1.9 | CP001107_1_636 | -
rxn03244_c0: (S)-Hydroxydecanoyl-CoA:NAD+ oxidoreductase | NAD + (S)-Hydroxydecanoyl-CoA <=> H+ + NADH + 3-Oxodecanoyl-CoA | cytosol | 1.1.1.35 | CP001107_1_637 | -
rxn02804_c0: myristoyl-CoA:acetylCoA C-myristoyltransferase | Acetyl-CoA + Myristoyl-CoA <=> CoA + 3-Oxopalmitoyl-CoA | cytosol | 2.3.1.16, 2.3.1.9 | CP001107_1_636 | -
rxn03239_c0: (S)-3-Hydroxyhexadecanoyl-CoA:NAD+ oxidoreductase | NAD + (S)-3-Hydroxyhexadecanoyl-CoA <=> H+ + NADH + 3-Oxopalmitoyl-CoA | cytosol | 1.1.1.35 | CP001107_1_637 | -
rxn03243_c0: Decanoyl-CoA:acetyl-CoA C-acyltransferase | Acetyl-CoA + Decanoyl-CoA <=> CoA + 3-Oxododecanoyl-CoA | cytosol | 2.3.1.16, 2.3.1.9 | CP001107_1_636 | -
rxn03242_c0: (S)-3-Hydroxydodecanoyl-CoA:NAD+ oxidoreductase | NAD + (S)-3-Hydroxydodecanoyl-CoA <=> H+ + NADH + 3-Oxododecanoyl-CoA | cytosol | 1.1.1.35 | CP001107_1_637 | -
rxn03248_c0: Hexanoyl-CoA:acetyl-CoA C-acyltransferase | Acetyl-CoA + Hexanoyl-CoA <=> CoA + 3-Oxooctanoyl-CoA | cytosol | 2.3.1.16, 2.3.1.9 | CP001107_1_636 | -
rxn03246_c0: (S)-Hydroxyoctanoyl-CoA:NAD+ oxidoreductase | NAD + (S)-Hydroxyoctanoyl-CoA <=> H+ + NADH + 3-Oxooctanoyl-CoA | cytosol | 1.1.1.35 | CP001107_1_637 | -
rxn03796_c0: rxn03796 | CoA + Benzoyl acetyl-CoA <=> H+ + Acetyl-CoA + Benzoyl-CoA | cytosol | 2.3.1.16, 2.3.1.9 | CP001107_1_636 | -
rxn05831_c0: Acyl-CoA:acetyl-CoA C-acyltransferase | Acetyl-CoA + Acyl-CoA <=> CoA + 3-Oxoacyl-CoA | cytosol | 2.3.1.16, 2.3.1.9 | CP001107_1_636 | -
rxn06037_c0: (3S)-3-Hydroxyacyl-CoA:NAD+ oxidoreductase | NAD + (S)-3-Hydroxyacyl-CoA <=> H+ + NADH + 3-Oxoacyl-CoA | cytosol | 1.1.1.35 | CP001107_1_637 | -
rxn06510_c0: Lauroyl-CoA:acetyl-CoA C-acyltransferase | Acetyl-CoA + Lauroyl-CoA <=> CoA + 3-Oxotetradecanoyl-CoA | cytosol | 2.3.1.16, 2.3.1.9 | CP001107_1_636 | -
rxn06777_c0: (S)-3-Hydroxytetradecanoyl-CoA:NAD+ oxidoreductase | H+ + NADH + 3-Oxotetradecanoyl-CoA => NAD + (S)-3-Hydroxytetradecanoyl-CoA | cytosol | 1.1.1.35 | CP001107_1_637 | -
rxn07681_c0: rxn07681 | Acetyl-CoA + OPC6-CoA <=> CoA + 3-Oxo-OPC8-CoA | cytosol | 2.3.1.16, 2.3.1.9 | CP001107_1_636 | -
rxn07680_c0: rxn07680 | NAD + 3-Hydroxy-OPC8-CoA <=> H+ + NADH + 3-Oxo-OPC8-CoA | cytosol | 1.1.1.35 | CP001107_1_637 | -
rxn07685_c0: rxn07685 | Acetyl-CoA + OPC4-CoA <=> CoA + 3-Oxo-OPC6-CoA | cytosol | 2.3.1.16, 2.3.1.9 | CP001107_1_636 | -
rxn07684_c0: rxn07684 | NAD + 3-Hydroxy-OPC6-CoA <=> H+ + NADH + 3-Oxo-OPC6-CoA | cytosol | 1.1.1.35 | CP001107_1_637 | -
rxn07689_c0: rxn07689 | Acetyl-CoA + (+)-7-Isojasmonic acid CoA <=> CoA + 3-Oxo-OPC4-CoA | cytosol | 2.3.1.16, 2.3.1.9 | CP001107_1_636 | -
rxn07688_c0: rxn07688 | NAD + 3-Hydroxy-OPC4-CoA <=> H+ + NADH + 3-Oxo-OPC4-CoA | cytosol | 1.1.1.35 | CP001107_1_637 | -
rxn07727_c0: rxn07727 | Acetyl-CoA + (4Z,7Z,10Z,13Z,16Z,19Z)-Docosahexaenoyl-CoA <=> CoA + (6Z,9Z,12Z,15Z,18Z,21Z)-3-Oxotetracosahexa-6,9,12,15,18,21-enoyl-CoA | cytosol | 2.3.1.16, 2.3.1.9 | CP001107_1_636 | -
rxn07743_c0: rxn07743 | Acetyl-CoA + (4Z,7Z,10Z,13Z,16Z)-Docosapentaenoyl-CoA <=> CoA + (6Z,9Z,12Z,15Z,18Z)-3-Oxotetracosapenta-6,9,12,15,18-enoyl-CoA | cytosol | 2.3.1.16, 2.3.1.9 | CP001107_1_636 | -
rxn07880_c0: 7-methyl-3-oxo-6-octenoyl-CoA:acetyl-CoA C-acyltransferase | CoA + 7-Methyl-3-oxo-6-octenoyl-CoA <=> Acetyl-CoA + 5-Methylhex-4-enoyl-CoA | cytosol | 2.3.1.16, 2.3.1.9 | CP001107_1_636 | -
rxn07884_c0: 3-methylcrotonyl-CoA:acetyl-CoA C-acyltransferase | CoA + 5-Methyl-3-oxo-4-hexenoyl-CoA <=> H+ + Acetyl-CoA + Dimethylacryloyl-CoA | cytosol | 2.3.1.16, 2.3.1.9 | CP001107_1_636 | -
rxn01451_c0: (S)-3-Hydroxybutanoyl-CoA:NAD+ oxidoreductase | NAD + (S)-3-Hydroxybutyryl-CoA <=> H+ + NADH + Acetoacetyl-CoA | cytosol | 1.1.1.35 | CP001107_1_637 | -
rxn03287_c0: 3alpha,7alpha,24-trihydroxy-5beta-cholestanoyl-CoA:NAD+ oxidoreductase | NAD + 3alpha,7alpha,24-Trihydroxy-5beta-cholestanoyl-CoA <=> H+ + NADH + 3alpha,7alpha-Dihydroxy-5beta-24-oxocholestanoyl-CoA | cytosol | 1.1.1.35 | CP001107_1_637 | -
rxn03288_c0: acetyl-CoA C-acyltransferase, putative / 3-ketoacyl-CoA thiolase, putative | CoA + 3alpha,7alpha-Dihydroxy-5beta-24-oxocholestanoyl-CoA => Propionyl-CoA + Chenodeoxyglycocholoyl-CoA | cytosol | 2.3.1.16, 2.3.1.9 | CP001107_1_636 | -
rxn03289_c0: 3alpha,7alpha,12alpha,24-tetrahydroxy-5beta-cholestanoyl-CoA:NAD+ oxidoreductase | NAD + 3alpha,7alpha,12alpha,24-Tetrahydroxy-5beta-cholestanoyl-CoA <=> H+ + NADH + 3alpha,7alpha,12alpha-Trihydroxy-5beta-24-oxocholestanoyl-CoA | cytosol | 1.1.1.35 | CP001107_1_637 | -
rxn15495_c0: 3alpha,7alpha,12alpha,24-tetrahydroxy-5beta-cholestanoyl-CoA:NAD+ oxidoreductase | NAD + (24R,25R)-3alpha,7alpha,12alpha,24-Tetrahydroxy-5beta-cholestan-26- oyl-CoA <=> H+ + NADH + 3alpha,7alpha,12alpha-Trihydroxy-5beta-24-oxocholestanoyl-CoA | cytosol | 1.1.1.35 | CP001107_1_637 | -
rxn03860_c0: (3S)-3-Hydroxyacyl-CoA:NAD+ oxidoreductase | NAD + (Hydroxymethylphenyl)succinyl-CoA <=> H+ + NADH + Benzoylsuccinyl-CoA | cytosol | 1.1.1.35 | CP001107_1_637 | -
rxn04750_c0: (S)-3-hydroxyacyl-CoA:NAD+ oxidoreductase | H+ + NADH + 3-Oxoadipyl-CoA => NAD + (3S)-3-Hydroxyadipyl-CoA | cytosol | 1.1.1.35 | CP001107_1_637 | -
rxn07883_c0: 3-hydroxy-5-methylhex-4-enoyl-CoA:NAD+ oxidoreductase | NAD + 3-Hydroxy-5-methylhex-4-enoyl-CoA <=> H+ + NADH + 5-Methyl-3-oxo-4-hexenoyl-CoA | cytosol | 1.1.1.35 | CP001107_1_637 | -
rxn08700_c0: 3-hydroxyacyl-CoA dehydrogenase (3-oxooctadecanoyl-CoA) | NAD + (S)-3-Hydroxyoctadecanoyl-CoA => H+ + NADH + 3-Oxostearoyl-CoA | cytosol | 1.1.1.35 | CP001107_1_637 | -
rxn08767_c0: 3-ketoacyl-CoA thiolase | CoA + 3-Oxostearoyl-CoA => H+ + Acetyl-CoA + Palmitoyl-CoA | cytosol | 2.3.1.16, 2.3.1.9 | CP001107_1_636 | -
rxn15510_c0: 3-Hydroxy-2-methylpropanoate:NAD+ oxidoreductase | NAD + (2R)-3-hydroxy-2-methylpropanoate <=> H+ + NADH + (2S)-2-methyl-3-oxopropanoate | cytosol | 1.1.1.35 | CP001107_1_637 | -